Urea cycle in Escherichia coli O157 H7 str 1044
Subsystem of AGORA2 Escherichia coli O157 H7 str 1044, a genome-scale metabolic model of Escherichia coli O157 H7 str 1044, version 2.01. It holds 9 reactions and 23 genes.

- Acetyl-CoA + L-glutamate → N-acetyl-L-glutamate(2-) + CoA + H+ in the cytosol. N-acetylglutamate synthase (EC 2.3.1.1), encoded by WP_000237947.1 or ECOA_RS04695.
- N(2)-acetyl-L-ornithine + H2O ⇌ Acetate + Ornithine in the cytosol. Acetylornithine deacetylase, reversible (EC 3.5.1.14, 3.5.1.16), encoded by (WP_001301638.1 or ECOA_RS02790) or WP_001277793.1 or (ECOA_RS07470 or ECOA_RS08465).
- L-arginine + Glycine ⇌ guanidinoacetic acid + Ornithine in the cytosol. Glycine Amidinotransferase, Cytosolic (EC 2.1.4.1), encoded by ECOA_RS17910 or ECOA_RS16815 or ECOA_RS19110 or ECOA_RS02745.
- Carbamoyl phosphate + Ornithine ⇌ L-citrulline + H+ + phosphate in the cytosol. ornithine carbamoyltransferase (EC 2.1.3.3), encoded by WP_000012925.1 or ECOA_RS19755.
- H+ + Ornithine → CO2 + Putrescine in the cytosol. Ornithine Decarboxylase (EC 4.1.1.17), encoded by (ECOA_RS07600 or WP_001292415.1 or ECOA_RS05415 or WP_000839815.1) or (WP_001120698.1 or ECOA_RS04775).
- S-Adenosylmethioninamine + Putrescine → 5-Methylthioadenosine + H+ + Spermidine in the cytosol. Spermidine Synthase (EC 2.5.1.16), encoded by ECOA_RS05830.
- 2-acetamido-5-oxopentanoate + NADP+ + phosphate ⇌ N-acetyl-L-gamma-glutamyl phosphate(3-) + H+ + NADPH in the cytosol. N-acetyl-g-glutamyl-phosphate reductase (EC 1.2.1.38), encoded by WP_000935347.1 or ECOA_RS02795.
- L-Glutamate 5-semialdehyde → 1-Pyrroline-5-carboxylate + H2O + H+ in the cytosol. L-Glutamate 5-Semialdehyde Dehydratase (Spontaneous), no gene assigned.
- L-glutamine + Pyruvate → 2-oxoglutaramate + L-alanine in the cytosol. L-Glutamine:Pyruvate Aminotransferase (EC 2.6.1.15), encoded by WP_000069223.1.

Genes: WP_000237947.1, ECOA_RS04695, WP_001301638.1, ECOA_RS02790, WP_001277793.1, ECOA_RS07470, ECOA_RS08465, WP_000935347.1, ECOA_RS02795, ECOA_RS17910, ECOA_RS16815, ECOA_RS19110, ECOA_RS02745, WP_000012925.1, ECOA_RS19755, ECOA_RS07600, WP_001292415.1, ECOA_RS05415, WP_000839815.1, WP_001120698.1, ECOA_RS04775, ECOA_RS05830, WP_000069223.1